The Consensus Genome-Scale Metabolic Model of Yeast (hongzhonglu/digital_cell_course): Arginine biosynthesis
Organism: Saccharomyces cerevisiae S288C
8 reactions and 7 genes.

- ATP + N-acetyl-L-glutamate → ADP + N-acetyl-L-gamma-glutamyl phosphate in the mitochondrion. acetylglutamate kinase (EC 1.2.1.38, 2.7.2.8), encoded by ARG56 [YER069W].
- H+ + N-acetyl-L-gamma-glutamyl phosphate + NADPH → 2-acetamido-5-oxopentanoate + NADP(+) + phosphate in the mitochondrion. N-acetyl-g-glutamyl-phosphate reductase (EC 1.2.1.38, 2.7.2.8), encoded by ARG56 [YER069W].
- 2-acetamido-5-oxopentanoate + L-glutamate → 2-oxoglutarate + N(2)-acetyl-L-ornithine in the mitochondrion. acteylornithine transaminase (EC 2.6.1.11), encoded by ARG8 [YOL140W].
- L-glutamate + N(2)-acetyl-L-ornithine → N-acetyl-L-glutamate + ornithine in the mitochondrion. ornithine transacetylase (EC 2.3.1.1, 2.3.1.35), encoded by ARG7 [YMR062C].
- H2O + L-arginine → ornithine + urea in the cytoplasm. arginase (EC 3.5.3.1), encoded by CAR1 [YPL111W].
- carbamoyl phosphate + ornithine → H+ + L-citrulline + phosphate in the cytoplasm. ornithine carbamoyltransferase (EC 2.1.3.3), encoded by ARG3 [YJL088W].
- ATP + L-aspartate + L-citrulline ⇌ (N(omega)-L-arginino)succinic acid + AMP + diphosphate + H+ in the cytoplasm. argininosuccinate synthase (EC 6.3.4.5), encoded by ARG1 [YOL058W]. PMID 35347. MetaNetX ID curated (PR #220)
- (N(omega)-L-arginino)succinic acid ⇌ fumarate + L-arginine in the cytoplasm. argininosuccinate lyase (EC 4.3.2.1), encoded by ARG4 [YHR018C]. MetaNetX ID curated (PR #220)

Genes: ARG56, ARG8, CAR1, ARG4, ARG1, ARG3, ARG7